One subsystem of Phycisphaera-mikurensis (paromita98/RECONSTRUCTION-OF-GENOME-SCALE-METABOLIC-MODEL), a genome-scale metabolic model of Phycisphaera mikurensis: 11 reactions and 8 genes.

reaction | equation | compartment | EC | gene rule | PMID
pyruvate:NAD+ 2-oxidoreductase (CoA-acetylating) | Pyruvate + NAD + CoA → CO2 + NADH + Acetyl-CoA | cytosol | 1.8.1.4, 1.6.4.3 | NC_017080_1_33250_32198 or NC_017080_1_1344294_1342921 or NC_017080_1_332591_331206 or NC_017080_1_939129_940661 | -
acetyl-CoA:enzyme N6-(dihydrolipoyl)lysine S-acetyltransferase | Acetyl-CoA + Dihydrolipoamide ⇌ CoA + S-Acetyldihydrolipoamide | cytosol | 2.3.1.12 | - | -
2-(alpha-Hydroxyethyl)thiamine diphosphate:lipoamide | 2-Hydroxyethyl-ThPP + Lipoamide ⇌ TPP + S-Acetyldihydrolipoamide | cytosol | 1.2.4.1 | NC_017080_1_33250_32198 | -
pyruvate:thiamin diphosphate acetaldehydetransferase (decarboxylating) | Pyruvate + H+ + TPP → CO2 + 2-Hydroxyethyl-ThPP | cytosol | 2.2.1.6, 4.1.3.18 | NC_017080_1_2237803_2239542 and NC_017080_1_33250_32198 | -
glycine synthase | NAD + Glycine + Tetrahydrofolate → CO2 + NH3 + NADH + 5-10-Methylenetetrahydrofolate | cytosol | 1.4.4.2 | NC_017080_1_1344294_1342921 or NC_017080_1_2510098_2511219 or NC_017080_1_332591_331206 or NC_017080_1_939129_940661 | -
Dihydrolipoamide:NAD+ oxidoreductase | NAD + Dihydrolipoamide ⇌ H+ + NADH + Lipoamide | cytosol | 1.8.1.4, 1.6.4.3 | NC_017080_1_1344294_1342921 or NC_017080_1_332591_331206 or NC_017080_1_939129_940661 | -
pyruvate:[dihydrolipoyllysine-residue acetyltransferase]-lipoyllysine 2-oxidoreductase (decarboxylating, acceptor-acetylating) | Pyruvate + H+ + Lipoamide → CO2 + S-Acetyldihydrolipoamide | cytosol | 1.2.4.1 | NC_017080_1_33250_32198 | -
2-oxoadipate dehydrogenase complex | H+ + NAD + CoA + 2-Oxoadipate → CO2 + NADH + Glutaryl-CoA | cytosol | 1.2.4.2 | NC_017080_1_373447_376344 or NC_017080_1_1344294_1342921 or NC_017080_1_332591_331206 or NC_017080_1_3760888_3759569 or NC_017080_1_939129_940661 | -
dihydrolipoylprotein:NAD+ oxidoreductase | NAD + Dihydrolipolprotein ⇌ H+ + NADH + Lipoylprotein | cytosol | 1.8.1.4, 1.6.4.3 | NC_017080_1_1344294_1342921 or NC_017080_1_332591_331206 or NC_017080_1_939129_940661 | -
2-Oxoglutarate dehydrogenase complex | NAD + 2-Oxoglutarate + CoA → CO2 + NADH + Succinyl-CoA | cytosol | 1.2.4.2 | NC_017080_1_373447_376344 or NC_017080_1_1344294_1342921 or NC_017080_1_332591_331206 or NC_017080_1_3760888_3759569 or NC_017080_1_939129_940661 | -
enzyme N6-(dihydrolipoyl)lysine:NAD+ oxidoreductase | NAD + Dihydrolipoamide-E ⇌ H+ + NADH + Enzyme N6-(lipoyl)lysine | cytosol | 1.8.1.4, 1.6.4.3 | NC_017080_1_1344294_1342921 or NC_017080_1_332591_331206 or NC_017080_1_939129_940661 | -

Subsystem: pyruvate decarboxylation to acetyl CoA